Murein Recycling in an organism or community that the file does not name
Subsystem of B_clarus (behzadk/ParaGEM), a genome-scale metabolic model of an organism or community that the file does not name. It holds 29 reactions and 17 genes.
The model file names no subsystems; reactions are grouped by the subsystem or pathway that their identifiers have in BiGG, VMH, KEGG or MetaCyc, so a group may be only a fragment of its pathway.

- D-Alanyl-D-alanine + H2O -> 2 D-Alanine in the cytosol. D-alanine-D-alanine dipeptidase (EC 3.4.13.22), encoded by EGF51494_1.
- L-alanine-D-glutamate <-> L-alanine-L-glutamate in the cytosol. L-alanyl-gamma-glutamate epimerase (EC 5.1.1.20), encoded by EGF52322_1.
- L-alanine-L-glutamate + H2O -> L-Alanine + L-Glutamate in the cytosol. L-alanyl-gamma-L-glutamate peptidase (EC 3.4.13.18), encoded by EGF49557_1 or EGF50695_1.
- H2O + Two disacharide linked murein units, pentapeptide crosslinked tetrapeptide (A2pm->D-ala) (middle of chain) -> Two linked disacharide pentapeptide and tetrapeptide murein units (uncrosslinked, middle of chain) in the periplasm. Murein D,D-endopeptidase (murein5px4p) (periplasm), encoded by EGF51376_1.
- H2O + Three disacharide linked murein units (tetrapeptide crosslinked tetrapeptide (A2pm->D-ala) & tetrapeptide corsslinked tetrapeptide (A2pm->D-ala)) (middle of chain) -> Three disacharide linked murein units (tetrapeptide crosslinked tetrapeptide (A2pm->D-ala), one uncrosslinked tetrapaptide) (middle of chain) in the periplasm. Murein D,D-endopeptidase (murein4px4px4p) (periplasm), encoded by EGF51376_1.
- Three disacharide linked murein units (tetrapeptide crosslinked tetrapeptide (A2pm->D-ala), one uncrosslinked tetrapaptide) (middle of chain) -> N-Acetyl-D-glucosamine(anhydrous)N-Acetylmuramyl-tetrapeptide + Two disacharide linked murein units, tetrapeptide corsslinked tetrapeptide (A2pm->D-ala) (middle of chain) in the periplasm. Murein lytic transglycosylase (murein4px4p4p) (periplasm), encoded by EGF49535_1 or EGF54619_1.
- N-Acetyl-D-glucosamine(anhydrous)N-Acetylmuramyl-tetrapeptide [periplasm] + H+ [periplasm] -> N-Acetyl-D-glucosamine(anhydrous)N-Acetylmuramyl-tetrapeptide [cytosol] + H+ [cytosol]. GlcNAc-anhMurNAc tetrapeptide transport in via proton symport (periplasm), encoded by EGF51848_1.
- N-Acetyl-D-glucosamine(anhydrous)N-Acetylmuramyl-tetrapeptide + H2O -> L-alanine-D-glutamate-meso-2,6-diaminoheptanedioate-D-alanine + N-Acetyl-D-glucosamine(anhydrous)N-Acetylmuramic acid in the cytosol. N-Acetyl-D-glucosamine(anhydrous)N-Acetylmuramyl-tetrapeptide amidase, encoded by EGF49658_1.
- L-alanine-D-glutamate-meso-2,6-diaminoheptanedioate-D-alanine + H2O -> L-alanine-D-glutamate-meso-2,6-diaminoheptanedioate + D-Alanine in the cytosol. Tetrapeptide L,D-carboxypeptidase, encoded by EGF51094_1.
- L-alanine-D-glutamate-meso-2,6-diaminoheptanedioate + ATP + UDP-N-acetylmuramate -> ADP + H+ + Phosphate + UDP-N-acetylmuramoyl-L-alanyl-D-gamma-glutamyl-meso-2,6-diaminopimelate in the cytosol. UDP-N-acetylmuramate:L-alanyl-gamma-D-glutamyl-meso-diaminopimelate ligase, no gene assigned.
- N-Acetyl-D-glucosamine(anhydrous)N-Acetylmuramic acid + H2O -> N-Acetyl-D-glucosamine + 1,6-anhydrous-N-Acetylmuramate in the cytosol. N-Acetyl-D-glucosamine(anhydrous)N-Acetylmuramyl beta -1,4-N-acetylglucosaminidase, no gene assigned.
- N-Acetyl-D-glucosamine + ATP -> N-Acetyl-D-glucosamine 6-phosphate + ADP + H+ in the cytosol. N-acetylglucosamine kinase (EC 2.7.1.59), no gene assigned.
- 1,6-anhydrous-N-Acetylmuramate + ATP + H2O -> N-acetylmuramate 6-phosphate + ADP + H+ in the cytosol. 1,6-anhydrous-N-Acetylmuramate kinase, encoded by EGF49725_1.
- N-Acetyl-D-glucosamine(anhydrous)N-Acetylmuramyl-tetrapeptide + H2O -> D-Alanine + N-Acetyl-D-glucosamine(anhydrous)N-Acetylmuramyl-tripeptide in the cytosol. N-Acetyl-D-glucosamine(anhydrous)N-Acetylmuramyl-tetrapeptide L,D-carboxypeptidase, encoded by EGF51094_1.
- N-Acetyl-D-glucosamine(anhydrous)N-Acetylmuramyl-tripeptide + H2O -> L-alanine-D-glutamate-meso-2,6-diaminoheptanedioate + N-Acetyl-D-glucosamine(anhydrous)N-Acetylmuramic acid in the cytosol. N-Acetyl-D-glucosamine(anhydrous)N-Acetylmuramyl-tripeptide amidase, encoded by EGF49658_1.
- N-Acetyl-D-glucosamine(anhydrous)N-Acetylmuramyl-tetrapeptide + H2O -> N-Acetyl-D-glucosamine + 1,6-anhydrous-N-Acetylmuramyl-tetrapeptide in the cytosol. N-Acetyl-D-glucosamine(anhydrous)N-Acetylmuramyl-tetrapeptide beta -1,4-N-acetylglucosaminidase, no gene assigned.
- 1,6-anhydrous-N-Acetylmuramyl-tetrapeptide + H2O -> L-alanine-D-glutamate-meso-2,6-diaminoheptanedioate-D-alanine + 1,6-anhydrous-N-Acetylmuramate in the cytosol. Anhydrous-N-Acetylmuramyl-tetrapeptide amidase, encoded by EGF49658_1.
- 1,6-anhydrous-N-Acetylmuramyl-tetrapeptide + H2O -> D-Alanine + 1,6-anhydrous-N-Acetylmuramyl-tripeptide in the cytosol. Anhydrous-N-Acetylmuramyl-tetrapeptide L,D-carboxypeptidase, encoded by EGF51094_1.
- 1,6-anhydrous-N-Acetylmuramyl-tripeptide + H2O -> L-alanine-D-glutamate-meso-2,6-diaminoheptanedioate + 1,6-anhydrous-N-Acetylmuramate in the cytosol. Anhydrous-N-Acetylmuramyl-tripeptide amidase, encoded by EGF49658_1.
- H2O + Two disacharide linked murein units, tetrapeptide corsslinked tetrapeptide (A2pm->D-ala) (middle of chain) -> Two linked disacharide tetrapeptide murein units (uncrosslinked, middle of chain) in the periplasm. Murein D,D-endopeptidase (murein4px4p) (periplasm), encoded by EGF51376_1.
- Two linked disacharide tetrapeptide murein units (uncrosslinked, middle of chain) -> 2 N-Acetyl-D-glucosamine(anhydrous)N-Acetylmuramyl-tetrapeptide in the periplasm. Murein lytic transglycosylase (murein4p4p) (periplasm), encoded by EGF49535_1 or EGF54619_1.
- H2O + Two disacharide linked murein units, tripeptide crosslinked tripeptide (A2pm->A2pm) (middle of chain) -> Two linked disacharide tripeptide murein units (uncrosslinked, middle of chain) in the periplasm. Murein L,D-endopeptidase (murein3px3p) (periplasm), encoded by EGF49406_1 or EGF49532_1 or EGF49871_1 or EGF50076_1 or EGF54076_1 or EGF55143_1.
- Two linked disacharide tripeptide murein units (uncrosslinked, middle of chain) -> 2 N-Acetyl-D-glucosamine(anhydrous)N-Acetylmuramyl-tripeptide in the periplasm. Murein lytic transglycosylase (murein3p3p) (periplasm), encoded by EGF49535_1 or EGF54619_1.
- N-Acetyl-D-glucosamine(anhydrous)N-Acetylmuramyl-tripeptide + H2O -> L-alanine-D-glutamate-meso-2,6-diaminoheptanedioate + N-Acetyl-D-glucosamine(anhydrous)N-Acetylmuramic acid in the periplasm. N-Acetyl-D-glucosamine(anhydrous)N-Acetylmuramyl-tripeptide amidase (periplasm), encoded by EGF49658_1.
- ATP [cytosol] + H2O [cytosol] + L-alanine-D-glutamate-meso-2,6-diaminoheptanedioate [periplasm] -> L-alanine-D-glutamate-meso-2,6-diaminoheptanedioate [cytosol] + ADP [cytosol] + H+ [cytosol] + Phosphate [cytosol]. Tripeptide (LalaDgluMdap) transport via ABC system (periplasm), no gene assigned.
- N-Acetyl-D-glucosamine(anhydrous)N-Acetylmuramic acid [periplasm] + H+ [periplasm] -> N-Acetyl-D-glucosamine(anhydrous)N-Acetylmuramic acid [cytosol] + H+ [cytosol]. GlcNAc-anhMurNAc transport in via proton symport (periplasm), encoded by EGF51848_1.
- N-Acetyl-D-glucosamine(anhydrous)N-Acetylmuramyl-tripeptide [periplasm] + H+ [periplasm] -> N-Acetyl-D-glucosamine(anhydrous)N-Acetylmuramyl-tripeptide [cytosol] + H+ [cytosol]. GlcNAc-anhMurNAc tripeptide transport in via proton symport (periplasm), encoded by EGF51848_1.
- H2O + Two disacharide linked murein units, pentapeptide corsslinked tripeptide (A2pm->A2pm) (middle of chain) -> Two linked disacharide pentapeptide and tripeptide murein units (uncrosslinked, middle of chain) in the periplasm. Murein L,D-endopeptidase (murein5px3p) (periplasm), encoded by EGF49406_1 or EGF49532_1 or EGF49871_1 or EGF50076_1 or EGF54076_1 or EGF55143_1.
- Two linked disacharide tetrapeptide and tripeptide murein units (uncrosslinked, middle of chain) -> N-Acetyl-D-glucosamine(anhydrous)N-Acetylmuramyl-tripeptide + N-Acetyl-D-glucosamine(anhydrous)N-Acetylmuramyl-tetrapeptide in the periplasm. Murein lytic transglycosylase (murein4p3p) (periplasm), encoded by EGF49535_1 or EGF54619_1.

Genes: EGF51094_1, EGF49658_1, EGF51848_1, EGF51494_1, EGF52322_1, EGF49725_1, EGF49557_1, EGF50695_1, EGF51376_1, EGF49406_1, EGF49532_1, EGF49871_1, EGF50076_1, EGF54076_1, EGF55143_1, EGF49535_1, EGF54619_1